Cardiolipin Biosynthesis CL(a-13:0/a-25:0/a-17:0/a-15:0)[rac] (PW439317)

Organism: Mus musculus
Category: Metabolic
Propagated by homology from PW377272

Summary
Cardiolipin (CL) is an important component of the inner mitochondrial membrane where it constitutes about 20% of the total lipid composition. It is essential for the optimal function of numerous enzymes that are involved in mitochondrial energy metabolism (Wikipedia). Cardiolipin biosynthesis occurs mainly in the mitochondria, but there also exists an alternative synthesis route for CDP-diacylglycerol that takes place in the endoplasmic reticulum. This second route may supplement this pathway. All membrane-localized enzymes are coloured dark green in the image. First, dihydroxyacetone phosphate (or glycerone phosphate) from glycolysis is used by the cytosolic enzyme glycerol-3-phosphate dehydrogenase [NAD(+)] to synthesize sn-glycerol 3-phosphate. Second, the mitochondrial outer membrane enzyme glycerol-3-phosphate acyltransferase esterifies an acyl-group to the sn-1 position of sn-glycerol 3-phosphate to form 1-acyl-sn-glycerol 3-phosphate (lysophosphatidic acid or LPA). Third, the enzyme 1-acyl-sn-glycerol-3-phosphate acyltransferase converts LPA into phosphatidic acid (PA or 1,2-diacyl-sn-glycerol 3-phosphate) by esterifying an acyl-group to the sn-2 position of the glycerol backbone. PA is then transferred to the inner mitochondrial membrane to continue cardiolipin synthesis. Fourth, magnesium-dependent phosphatidate cytidylyltransferase catalyzes the conversion of PA into CDP-diacylglycerol. Fifth, CDP-diacylglycerol--glycerol-3-phosphate 3-phosphatidyltransferase synthesizes phosphatidylglycerophosphate (PGP). Sixth, phosphatidylglycerophosphatase and protein-tyrosine phosphatase dephosphorylates PGP to form phosphatidylglycerol (PG). Last, cardiolipin synthase catalyzes the synthesis of cardiolipin by transferring a phosphatidyl group from a second CDP-diacylglycerol to PG. It requires a divalent metal cation cofactor.

Reactions among these elements
1. Dihydroxyacetone phosphate + NADH => Glycerol 3-phosphate + NAD; enzyme: Glycerol-3-phosphate dehydrogenase [NAD(+)], cytoplasmic (Gpd1)
2. Anteisotridecanoyl-CoA + Glycerol 3-phosphate => Coenzyme A + LysoPA(a-13:0/0:0); enzyme: Glycerol-3-phosphate acyltransferase
3. LysoPA(a-13:0/0:0) + Anteisopentacosanoyl-CoA => PA(a-13:0/a-25:0) + Coenzyme A; enzyme: 1-Acyl-sn-glycerol-3-phosphate acyltransferase epsilon
4. Cytidine triphosphate + PA(a-13:0/a-25:0) => Pyrophosphate + CDP-DG(a-13:0/a-25:0); enzyme: Phosphatidate cytidylyltransferase 2
5. CDP-DG(a-13:0/a-25:0) + Glycerol 3-phosphate => PGP(a-13:0/a-25:0) + Cytidine monophosphate; enzyme: CDP-diacylglycerol--glycerol-3-phosphate 3-phosphatidyltransferase, mitochondrial

Proteins
Glycerol-3-phosphate dehydrogenase [NAD(+)], cytoplasmic (Gpd1, P13707); Glycerol-3-phosphate dehydrogenase [NAD(+)], cytoplasmic (Gpd1, Q5DTS5); 1-Acyl-sn-glycerol-3-phosphate acyltransferase epsilon (Agpat5, Q9D1E8); 1-acyl-sn-glycerol-3-phosphate acyltransferase epsilon (Agpat5, Q8CGN6); Phosphatidate cytidylyltransferase 2 (Cds2, Q99L43); Phosphatidate cytidylyltransferase 2 (Cds2, Q6NSU1); CDP-diacylglycerol--glycerol-3-phosphate 3-phosphatidyltransferase, mitochondrial (Pgs1, Q8BHF7); CDP-diacylglycerol--glycerol-3-phosphate 3-phosphatidyltransferase, mitochondrial (Pgs1, Q8R4R7); Phosphatidylglycerophosphatase and protein-tyrosine phosphatase 1 (Ptpmt1, Q66GT5); Phosphatidylglycerophosphatase and protein-tyrosine phosphatase 1 (Ptpmt1, Q9D622); Glycerol-3-phosphate acyltransferase; Cardiolipin synthase

Genes in the diagram
Gpam, Crls1

Metabolites
Anteisopentacosanoyl-CoA; Anteisotridecanoyl-CoA; CDP-DG(a-13:0/a-25:0); CDP-DG(a-17:0/a-15:0); Coenzyme A; Cytidine monophosphate; Cytidine triphosphate; Dihydroxyacetone phosphate; Glycerol 3-phosphate; Hydrogen Ion; LysoPA(a-13:0/0:0); NAD; NADH; PA(a-13:0/a-25:0); PG(16:0/16:0); PGP(a-13:0/a-25:0); Phosphate; Pyrophosphate; Water